Cardiolipin Biosynthesis CL(a-13:0/i-15:0/16:0/i-16:0) (SMP0506772, PW532920)

Organism: Mus musculus
Category: Metabolite Pathway / Metabolic
Propagated by homology from PW406407

Summary
Cardiolipin (CL) is an important component of the inner mitochondrial membrane where it constitutes about 20% of the total lipid composition. It is essential for the optimal function of numerous enzymes that are involved in mitochondrial energy metabolism (Wikipedia). Cardiolipin biosynthesis occurs mainly in the mitochondria, but there also exists an alternative synthesis route for CDP-diacylglycerol that takes place in the endoplasmic reticulum. This second route may supplement this pathway. All membrane-localized enzymes are coloured dark green in the image. First, dihydroxyacetone phosphate (or glycerone phosphate) from glycolysis is used by the cytosolic enzyme glycerol-3-phosphate dehydrogenase [NAD(+)] to synthesize sn-glycerol 3-phosphate. Second, the mitochondrial outer membrane enzyme glycerol-3-phosphate acyltransferase esterifies an acyl-group to the sn-1 position of sn-glycerol 3-phosphate to form 1-acyl-sn-glycerol 3-phosphate (lysophosphatidic acid or LPA). Third, the enzyme 1-acyl-sn-glycerol-3-phosphate acyltransferase converts LPA into phosphatidic acid (PA or 1,2-diacyl-sn-glycerol 3-phosphate) by esterifying an acyl-group to the sn-2 position of the glycerol backbone. PA is then transferred to the inner mitochondrial membrane to continue cardiolipin synthesis. Fourth, magnesium-dependent phosphatidate cytidylyltransferase catalyzes the conversion of PA into CDP-diacylglycerol. Fifth, CDP-diacylglycerol--glycerol-3-phosphate 3-phosphatidyltransferase synthesizes phosphatidylglycerophosphate (PGP). Sixth, phosphatidylglycerophosphatase and protein-tyrosine phosphatase dephosphorylates PGP to form phosphatidylglycerol (PG). Last, cardiolipin synthase catalyzes the synthesis of cardiolipin by transferring a phosphatidyl group from a second CDP-diacylglycerol to PG. It requires a divalent metal cation cofactor.

Proteins
Glycerol-3-phosphate dehydrogenase [NAD(+)], cytoplasmic (Gpd1, P13707); Glycerol-3-phosphate dehydrogenase [NAD(+)], cytoplasmic (Gpd1, Q5DTS5); 1-Acyl-sn-glycerol-3-phosphate acyltransferase epsilon (Agpat5, Q9D1E8); 1-acyl-sn-glycerol-3-phosphate acyltransferase epsilon (Agpat5, Q8CGN6); Phosphatidate cytidylyltransferase 2 (Cds2, Q99L43); Phosphatidate cytidylyltransferase 2 (Cds2, Q6NSU1); CDP-diacylglycerol--glycerol-3-phosphate 3-phosphatidyltransferase, mitochondrial (Pgs1, Q8BHF7); CDP-diacylglycerol--glycerol-3-phosphate 3-phosphatidyltransferase, mitochondrial (Pgs1, Q8R4R7); Phosphatidylglycerophosphatase and protein-tyrosine phosphatase 1 (Ptpmt1, Q66GT5); Phosphatidylglycerophosphatase and protein-tyrosine phosphatase 1 (Ptpmt1, Q9D622); Glycerol-3-phosphate acyltransferase; Cardiolipin synthase

Genes in the diagram
Gpam, Crls1

Metabolites
Anteisotridecanoyl-CoA; CDP-DG(a-13:0/i-15:0); Coenzyme A; Cytidine monophosphate; Cytidine triphosphate; Dihydroxyacetone phosphate; Glycerol 3-phosphate; Hydrogen Ion; Isopentadecanoyl-CoA; LysoPA(a-13:0/0:0); NAD; NADH; PA(a-13:0/i-15:0); PG(16:0/16:0); PGP(a-13:0/i-15:0); Phosphate; Pyrophosphate; Water

Reactions among these elements
1. Dihydroxyacetone phosphate + NADH => Glycerol 3-phosphate + NAD; enzyme: Glycerol-3-phosphate dehydrogenase [NAD(+)], cytoplasmic (Gpd1)
2. Anteisotridecanoyl-CoA + Glycerol 3-phosphate => Coenzyme A + LysoPA(a-13:0/0:0); enzyme: Glycerol-3-phosphate acyltransferase
3. LysoPA(a-13:0/0:0) + Isopentadecanoyl-CoA => PA(a-13:0/i-15:0) + Coenzyme A; enzyme: 1-Acyl-sn-glycerol-3-phosphate acyltransferase epsilon
4. Cytidine triphosphate + PA(a-13:0/i-15:0) => Pyrophosphate + CDP-DG(a-13:0/i-15:0); enzyme: Phosphatidate cytidylyltransferase 2
5. CDP-DG(a-13:0/i-15:0) + Glycerol 3-phosphate => PGP(a-13:0/i-15:0) + Cytidine monophosphate; enzyme: CDP-diacylglycerol--glycerol-3-phosphate 3-phosphatidyltransferase, mitochondrial

References
PMID 3027100, PMID 3755721, PMID 3015943, PMID 1721057, PMID 16682971, PMID 16141072